A KEGG organism pathway
Organism: Mycolicibacterium gilvum Spyr1 (Prokaryotes > Bacteria > Actinomycetota > Mycolicibacterium)
The steps and any description are KEGG's general ones. This genome's genes are matched to them by orthology.

## Reactions
- UDP-glucose <=> UDP-glucuronate. UDP-glucose + H2O + 2 NAD+ <=> UDP-glucuronate + 2 NADH + 2 H+ (R00286, EC 1.1.1.22). Catalysed by UDPglucose 6-dehydrogenase: Mspyr1_04850.
- Xylitol <=> D-Xylulose. Xylitol + NAD+ <=> D-Xylulose + NADH + H+ (R01896, EC 1.1.1.14). Catalysed by L-iditol 2-dehydrogenase: Mspyr1_49630.
- D-Xylulose <=> D-Xylulose 5-phosphate. ATP + D-Xylulose <=> ADP + D-Xylulose 5-phosphate (R01639, EC 2.7.1.17). Catalysed by xylulokinase: Mspyr1_31150.
- D-Glucose 1-phosphate => UDP-glucose. UTP + D-Glucose 1-phosphate <=> Diphosphate + UDP-glucose (R00289, EC 2.7.7.9). Catalysed by UTP--glucose-1-phosphate uridylyltransferase: Mspyr1_12980.
- 2,5-Dioxopentanoate => 2-Oxoglutarate. 2,5-Dioxopentanoate + NAD+ + H2O <=> 2-Oxoglutarate + NADH + H+ (R11768, EC 1.2.1.-). Catalysed by alpha-ketoglutaric semialdehyde dehydrogenase: Mspyr1_39130.
- D-Ribulose 5-phosphate <=> D-Xylulose 5-phosphate (R01529, EC 5.1.3.1). Catalysed by ribulose-phosphate 3-epimerase: Mspyr1_30690.

This pathway is Pentose and glucuronate interconversions - Mycolicibacterium gilvum Spyr1.
KEGG pathway msp00040
Class: Metabolism > Carbohydrate metabolism
